# Cardiolipin Biosynthesis CL(18:0/18:1(11Z)/18:1(9Z)/16:0) (SMP0028120, PW028997)

Organism: Homo sapiens
Category: Metabolic

## Summary
Cardiolipin (CL) is an important component of the inner mitochondrial membrane where it constitutes about 20% of the total lipid composition. It is essential for the optimal function of numerous enzymes that are involved in mitochondrial energy metabolism. (Wikipedia) Cardiolipin biosynthesis occurs mainly in the mitochondria, but there also exists an alternative synthesis route for CDP-diacylglycerol that takes place in the endoplasmic reticulum. This second route may supplement this pathway. All membrane-localized enzymes are coloured dark green in the image. First, dihydroxyacetone phosphate (or glycerone phosphate) from glycolysis is used by the cytosolic enzyme glycerol-3-phosphate dehydrogenase [NAD(+)] to synthesize sn-glycerol 3-phosphate. Second, the mitochondrial outer membrane enzyme glycerol-3-phosphate acyltransferase esterifies an acyl-group to the sn-1 position of sn-glycerol 3-phosphate to form 1-acyl-sn-glycerol 3-phosphate (lysophosphatidic acid or LPA). Third, the enzyme 1-acyl-sn-glycerol-3-phosphate acyltransferase converts LPA into phosphatidic acid (PA or 1,2-diacyl-sn-glycerol 3-phosphate) by esterifying an acyl-group to the sn-2 position of the glycerol backbone. PA is then transferred to the inner mitochondrial membrane to continue cardiolipin synthesis. Fourth, magnesium-dependent phosphatidate cytidylyltransferase catalyzes the conversion of PA into CDP-diacylglycerol. Fifth, CDP-diacylglycerol--glycerol-3-phosphate 3-phosphatidyltransferase synthesizes phosphatidylglycerophosphate (PGP). Sixth, phosphatidylglycerophosphatase and protein-tyrosine phosphatase dephosphorylates PGP to form phosphatidylglycerol (PG). Last, cardiolipin synthase catalyzes the synthesis of cardiolipin by transferring a phosphatidyl group from a second CDP-diacylglycerol to PG. It requires a divalent metal cation cofactor.

## Reactions and transport
1. NADH + Dihydroxyacetone phosphate + Hydrogen Ion => NAD + Glycerol 3-phosphate; enzyme: Glycerol-3-phosphate dehydrogenase [NAD(+)], cytoplasmic (GPD1)
2. Stearoyl-CoA + Glycerol 3-phosphate => Coenzyme A + LPA(18:0/0:0); enzyme: Glycerol-3-phosphate acyltransferase 1, mitochondrial (GPAM)
3. LPA(18:0/0:0) + cis-Vaccenoyl-CoA => Coenzyme A + PA(18:0/18:1(11Z)); enzyme: 1-acyl-sn-glycerol-3-phosphate acyltransferase epsilon (AGPAT5)
4. Cytidine triphosphate + PA(18:0/18:1(11Z)) => CDP-DG(18:0/18:1(11Z)) + Pyrophosphate; enzyme: Phosphatidate cytidylyltransferase 2 (CDS2); EC 2.7.7.41
5. CDP-DG(18:0/18:1(11Z)) + Glycerol 3-phosphate => Cytidine monophosphate + PGP(18:0/18:1(11Z)); enzyme: CDP-diacylglycerol--glycerol-3-phosphate 3-phosphatidyltransferase, mitochondrial (PGS1); EC 2.7.8.5
6. Water + PGP(18:0/18:1(11Z)) => PG(18:0/18:1(11Z)) + Phosphate; enzyme: Phosphatidylglycerophosphatase and protein-tyrosine phosphatase 1 (PTPMT1)
7. CDP-DG(18:1(9Z)/16:0) + PG(18:0/18:1(11Z)) => Cytidine monophosphate + CL(18:0/18:1(11Z)/18:1(9Z)/16:0); enzyme: Cardiolipin synthase (CRLS1)

## Linked pathways
Glycolysis via Dihydroxyacetone phosphate

## Proteins
Phosphatidate cytidylyltransferase 2 (CDS2, O95674); Cardiolipin synthase (CRLS1, Q9UJA2); CDP-diacylglycerol--glycerol-3-phosphate 3-phosphatidyltransferase, mitochondrial (PGS1, Q32NB8); Glycerol-3-phosphate acyltransferase 1, mitochondrial (GPAM, Q9HCL2); Glycerol-3-phosphate dehydrogenase [NAD(+)], cytoplasmic (GPD1, P21695); Phosphatidylglycerophosphatase and protein-tyrosine phosphatase 1 (PTPMT1, Q8WUK0); 1-acyl-sn-glycerol-3-phosphate acyltransferase epsilon (AGPAT5, Q9NUQ2)

## Metabolites
CDP-DG(18:0/18:1(11Z)); CDP-DG(18:1(9Z)/16:0); CL(18:0/18:1(11Z)/18:1(9Z)/16:0); Coenzyme A; Cytidine monophosphate; Cytidine triphosphate; Dihydroxyacetone phosphate; Glycerol 3-phosphate; Hydrogen Ion; LPA(18:0/0:0); NAD; NADH; PA(18:0/18:1(11Z)); PG(18:0/18:1(11Z)); PGP(18:0/18:1(11Z)); Phosphate; Pyrophosphate; Stearoyl-CoA; Water; cis-Vaccenoyl-CoA

## References
PMID 16678169, PMID 21173190, PMID 22409430, PMID 18238778, PMID 16460752, PMID 24549054, PMID 7772607, PMID 14702039, PMID 17974005